# Degradation of aromatic compounds - Chlamydia trachomatis L2b/Ams2
KEGG pathway ctla01220
Organism: Chlamydia trachomatis L2b/Ams2 (Prokaryotes > Bacteria > Chlamydiota > Chlamydia)
Derived from the reference map by orthology, which does not show that the pathway is active here.
Class: Pathway map

Reactions
- Phenol => 4-Hydroxybenzoate. 4-Hydroxybenzoate <=> Phenol + CO2 (R01238, EC 4.1.1.61). Catalysed by flavin prenyltransferase: L2BAMS2_00223.
